TCA cycle in an organism or community that the file does not name
Subsystem of bin.3.orig (franciscozorrilla/metaGEM), a genome-scale metabolic model of an organism or community that the file does not name. It holds 3 reactions and 2 genes.
The model file names no subsystems; reactions are grouped by the subsystem or pathway that their identifiers have in BiGG, VMH, KEGG or MetaCyc, so a group may be only a fragment of its pathway.

1. MDH4, EC 1.1.99.16
   L-Malate + Menaquinone 6 -> Oxaloacetate + Menaquinol 6  (cytosol)

2. Pyruvate carboxylase (PC), EC 6.4.1.1
   ATP + Bicarbonate + Pyruvate -> ADP + H+ + Oxaloacetate + Phosphate  (cytosol)
   Genes: NODE_79_length_14868_cov_3_108148

3. Pyruvate dehydrogenase (dihydrolipoamide dehydrogenase) reversible (PDHcr), EC 1.8.1.4
   Nicotinamide adenine dinucleotide + Dihydrolipoamide -> H+ + Nicotinamide adenine dinucleotide - reduced + Lipoamide  (cytosol)
   Genes: NODE_94_length_13794_cov_3_539777